AGORA2 Actinomyces naeslundii str Howell 279: Lysine metabolism
Organism: Actinomyces naeslundii str Howell 279
6 reactions and 8 genes.

1. 4-hydroxy-tetrahydrodipicolinate synthase
   L-Aspartate 4-semialdehyde + Pyruvate <=> 4-hydroxy-tetrahydrodipicolinate + H2O + H+  (cytosol)
   Genes: 1115803.3.1511.peg or 1115803.3.2457.peg or 1115803.3.320.peg

2. Lysine biosynthesis AAA pathway 2/AcetylCoA to Lysine
   N2-Acetyl-L-aminoadipyl-delta-phosphate + NADPH => N2-Acetyl-L-aminoadipate semialdehyde + NADP+ + phosphate  (cytosol)
   Genes: g.24325.CDS.1337

3. diaminopimelate epimerase, EC 5.1.1.7
   LL-2,6-Diaminoheptanedioate <=> meso-2,6-Diaminoheptanedioate  (cytosol)
   Genes: 1115803.3.1624.peg

4. diaminopimelate decarboxylase, EC 4.1.1.20
   meso-2,6-Diaminoheptanedioate + H+ => CO2 + L-lysine  (cytosol)
   Genes: 1115803.3.126_21.peg

5. succinyldiaminopimelate transaminase, EC 2.6.1.17
   2-Oxoglutarate + N-Succinyl-LL-2,6-diaminoheptanedioate <=> L-glutamate + N-Succinyl-2-L-amino-6-oxoheptanedioate  (cytosol)
   Genes: 1115803.3.497_9.peg

6. tetrahydrodipicolinate succinylase, EC 2.3.1.117
   H2O + Succinyl-CoA + 2,3,4,5-Tetrahydrodipicolinate => CoA + N-Succinyl-2-L-amino-6-oxoheptanedioate  (cytosol)
   Genes: 1115803.3.492.peg

Genes: 1115803.3.1511.peg, 1115803.3.2457.peg, 1115803.3.320.peg, g.24325.CDS.1337, 1115803.3.126_21.peg, 1115803.3.1624.peg, 1115803.3.497_9.peg, 1115803.3.492.peg